Valine, leucine and isoleucine degradation in Luteipulveratus mongoliensis
Subsystem of KBase model GCF_001190945.1, a genome-scale metabolic model of Luteipulveratus mongoliensis. It holds 24 reactions and 41 genes.
The model file names no subsystems; reactions are grouped by the subsystem or pathway that their identifiers have in BiGG, VMH, KEGG or MetaCyc, so a group may be only a fragment of its pathway.

- NAD + 2-methyl-3-hydroxy-butyryl-CoA <-> NADH + H+ + 2-Methylacetoacetyl-CoA in the cytosol. (2S,3S)-3-hydroxy-2-methylbutanoyl-CoA:NAD+ oxidoreductase (EC 1.1.1.178, 1.1.1.35), encoded by VV02_RS07810 and VV02_RS19330 and VV02_RS00105 and VV02_RS16195 and VV02_RS25190.
- Acetyl-CoA + Propionyl-CoA <-> CoA + 2-Methylacetoacetyl-CoA in the cytosol. acetyl-CoA:propanoyl-CoA 2-C-acetyltransferase (EC 2.3.1.16, 2.3.1.9), encoded by VV02_RS22330 and VV02_RS19285 and VV02_RS21550 and VV02_RS00110 and VV02_RS16190 and VV02_RS08920.
- Dihydrolipoamide + Isobutyryl-CoA <-> CoA + S-(2-Methylpropionyl)-dihydrolipoamide in the cytosol. 2-methylpropanoyl-CoA:enzyme N6-(dihydrolipoyl)lysine S-(2-methylpropanoyl)transferase (EC 2.3.1.168), encoded by VV02_RS17075 and VV02_RS04850.
- Lipoamide + 2-Methyl-1-hydroxypropyl-TPP <-> TPP + S-(2-Methylpropionyl)-dihydrolipoamide in the cytosol. rxn07431 (EC 1.2.4.4), encoded by VV02_RS04860 and VV02_RS04855.
- TPP + H+ + 3MOP -> CO2 + 2-Methyl-1-hydroxybutyl-TPP in the cytosol. rxn07434 (EC 1.2.4.4), encoded by VV02_RS04860 and VV02_RS04855.
- Lipoamide + 2-Methyl-1-hydroxybutyl-TPP <-> TPP + S-(2-Methylbutanoyl)-dihydrolipoamide-E in the cytosol. rxn07435 (EC 1.2.4.4), encoded by VV02_RS04860 and VV02_RS04855.
- Lipoamide + 3-Methyl-1-hydroxybutyl-TPP <-> TPP + S-(3-Methylbutanoyl)-dihydrolipoamide-E in the cytosol. rxn07433 (EC 1.2.4.4), encoded by VV02_RS04860 and VV02_RS04855.
- TPP + H+ + 3-Methyl-2-oxobutanoate -> CO2 + 2-Methyl-1-hydroxypropyl-TPP in the cytosol. rxn07430 (EC 1.2.4.4), encoded by VV02_RS04860 and VV02_RS04855.
- TPP + H+ + 4MOP <-> CO2 + 3-Methyl-1-hydroxybutyl-TPP in the cytosol. rxn07432 (EC 1.2.4.4), encoded by VV02_RS04860 and VV02_RS04855.
- Dihydrolipoamide + Isovaleryl-CoA <-> CoA + S-(3-Methylbutanoyl)-dihydrolipoamide-E in the cytosol. 3-methylbutanoyl-CoA:enzyme N6-(dihydrolipoyl)lysine S-(3-methylbutanoyl)transferase (EC 2.3.1.168), encoded by VV02_RS17075 and VV02_RS04850.
- Dihydrolipoamide + 2-Methylbutyryl-CoA <-> CoA + S-(2-Methylbutanoyl)-dihydrolipoamide-E in the cytosol. (S)-2-methylbutanoyl-CoA:enzyme N6-(dihydrolipoyl)lysine S-(2-methylbutanoyl)transferase (EC 2.3.1.168), encoded by VV02_RS17075 and VV02_RS04850.
- HMG-CoA <-> H2O + 3-Methylglutaconyl-CoA in the cytosol. (S)-3-Hydroxy-3-methylglutaryl-CoA hydro-lyase (trans-3-methylglutaconyl-CoA-forming) (EC 4.2.1.18), encoded by VV02_RS10365 and VV02_RS05085.
- ATP + H2CO3 + Dimethylacryloyl-CoA <-> ADP + Phosphate + H+ + 3-Methylglutaconyl-CoA in the cytosol. 3-Methylcrotonoyl-CoA:carbon-dioxide ligase (ADP-forming) (EC 6.4.1.4), encoded by (VV02_RS02890 and VV02_RS05075) or (VV02_RS10280 and VV02_RS05070).
- 2-Oxoglutarate + L-Isoleucine <-> L-Glutamate + 3MOP in the cytosol. L-Isoleucine:2-oxoglutarate aminotransferase (EC 2.6.1.42), encoded by VV02_RS18840 and VV02_RS15175.
- 2-Oxoglutarate + L-Valine <-> L-Glutamate + 3-Methyl-2-oxobutanoate in the cytosol. L-Valine:2-oxoglutarate aminotransferase (EC 2.6.1.42, 2.6.1.6), encoded by VV02_RS18840 and VV02_RS15175.
- 2-Oxoglutarate + L-Leucine <-> L-Glutamate + 4MOP in the cytosol. L-Leucine:2-oxoglutarate aminotransferase (EC 2.6.1.42, 2.6.1.6, 2.6.1.67), encoded by VV02_RS18840 and VV02_RS15175.
- H2O + Methacrylyl-CoA <-> (S)-3-Hydroxyisobutyryl-CoA in the cytosol. (S)-3-Hydroxyisobutyryl-CoA hydro-lyase (EC 4.2.1.17), encoded by VV02_RS14615 and VV02_RS16195 and VV02_RS05335 and VV02_RS23810 and VV02_RS03875 and VV02_RS19060 and VV02_RS23595 and VV02_RS20265.
- H2O + (S)-3-Hydroxyisobutyryl-CoA -> CoA + H+ + 3-Hydroxyisobutyrate in the cytosol. (S)-3-Hydroxyisobutyryl-CoA hydrolase (EC 3.1.2.4), encoded by VV02_RS00015 and VV02_RS25735.
- 2-methyl-3-hydroxy-butyryl-CoA <-> H2O + Tiglyl-CoA in the cytosol. (2S,3S)-3-Hydroxy-2-methylbutanoyl-CoA hydro-liase (EC 4.2.1.17), encoded by (VV02_RS14615 and VV02_RS05335 and VV02_RS20265 and VV02_RS23810 and VV02_RS03875 and VV02_RS19060 and VV02_RS23595 and VV02_RS16195) or VV02_RS00105.
- FADH2 + Tiglyl-CoA -> FAD + H+ + 2-Methylbutyryl-CoA in the cytosol. Branched-chain acyl-CoA dehydrogenase (EC 1.3.99.12), encoded by VV02_RS12670.
- L-methylmalonyl-CoA <-> D-methylmalonyl-CoA in the cytosol. Methylmalonyl-CoA epimerase (EC 5.1.99.1), encoded by VV02_RS19290.
- FADH2 + Dimethylacryloyl-CoA -> FAD + H+ + Isovaleryl-CoA in the cytosol. 3-Methylbutanoyl-CoA:(acceptor) 2,3-oxidoreductase (EC 1.3.8.4, 1.3.99.10, 1.3.99.3), encoded by VV02_RS10275 and VV02_RS21950.
- L-Alanine + 3-Oxo-2-methylpropanoate <-> Pyruvate + L-3-Amino-isobutyrate in the cytosol. L-Alanine:3-oxopropanoate aminotransferase (EC 2.6.1.18), encoded by VV02_RS12005.
- L-methylmalonyl-CoA <-> Succinyl-CoA in the cytosol. (R)-Methylmalonyl-CoA CoA-carbonylmutase (EC 5.4.99.2), encoded by VV02_RS19245 and VV02_RS12935 and VV02_RS12940 and VV02_RS01650.